One subsystem of SRR9206015.asm1 (Gibbons-Lab/2021_microbiome_course_data), a genome-scale metabolic model of an organism or community that the file does not name: 42 reactions and 32 genes.
The model file names no subsystems; reactions are grouped by the subsystem or pathway that their identifiers have in BiGG, VMH, KEGG or MetaCyc, so a group may be only a fragment of its pathway.

1. L arabinitol transport via passive diffusion
   L Arabinitol [extracellular space] <=> L Arabinitol [cytosol]

2. Acetaldehyde reversible transport
   Acetaldehyde [extracellular space] <=> Acetaldehyde [cytosol]
   Genes: none (spontaneous)

3. N-acetylneuraminate proton symport
   N-Acetylneuraminate [extracellular space] + H+ [extracellular space] => N-Acetylneuraminate [cytosol] + H+ [cytosol]

4. L alanine reversible transport via proton symport
   L-Alanine [extracellular space] + H+ [extracellular space] => L-Alanine [cytosol] + H+ [cytosol]
   Genes: k141_306_48

5. Alanine-Sodium symporter
   L-Alanine [extracellular space] + Sodium [extracellular space] => L-Alanine [cytosol] + Sodium [cytosol]
   Genes: k141_1021_2 or k141_306_48 or k141_3206_25

6. L-asparagine transport in via sodium symport
   L-Asparagine [extracellular space] + Sodium [extracellular space] => L-Asparagine [cytosol] + Sodium [cytosol]
   Genes: k141_1021_2 or k141_3206_25

7. CAATPS
   ATP [cytosol] + 2 Calcium [cytosol] + H2O [cytosol] => ADP [cytosol] + 2 Calcium [extracellular space] + H+ [extracellular space] + Phosphate [cytosol]
   Genes: k141_1007_48

8. CO2 transporter via diffusion
   CO2 [extracellular space] <=> CO2 [cytosol]
   Genes: none (spontaneous)

9. Deoxyribose transport via ABC system
   ATP [cytosol] + Deoxyribose [extracellular space] + H2O [cytosol] => ADP [cytosol] + Deoxyribose [cytosol] + H+ [cytosol] + Phosphate [cytosol]
   Genes: k141_3574_157

10. D lactate transport via proton symport
   H+ [extracellular space] + D-Lactate [extracellular space] => H+ [cytosol] + D-Lactate [cytosol]
   Genes: k141_308_31

11. Iron  II  transport
   Fe2+ [extracellular space] => Fe2+ [cytosol]
   Genes: k141_2647_13 or k141_306_43 or k141_3462_69 or k141_3574_147

12. D-glucose transport in via proton symport
   D-Glucose [extracellular space] + H+ [extracellular space] => D-Glucose [cytosol] + H+ [cytosol]
   Genes: k141_3574_6 or k141_382_59

13. Glyceraldehyde facilitated diffusion
   D-Glyceraldehyde [extracellular space] <=> D-Glyceraldehyde [cytosol]
   Genes: k141_2722_1

14. Glycolate transport via diffusion
   Glycolate [extracellular space] <=> Glycolate [cytosol]

15. Glycolate transport via proton symport, reversible
   Glycolate [extracellular space] + H+ [extracellular space] => Glycolate [cytosol] + H+ [cytosol]
   Genes: k141_308_31

16. Glycerol transport via channel
   Glycerol [cytosol] <=> Glycerol [extracellular space]
   Genes: k141_2722_1 or k141_2932_140

17. Glycine reversible transport via proton symport
   Glycine [extracellular space] + H+ [extracellular space] => Glycine [cytosol] + H+ [cytosol]
   Genes: k141_306_48

18. Glycine transport via sodium symport
   Glycine [extracellular space] + Sodium [extracellular space] => Glycine [cytosol] + Sodium [cytosol]
   Genes: k141_1021_2 or k141_3206_25

19. Guanine transport
   Guanine [extracellular space] <=> Guanine [cytosol]
   Genes: k141_3650_301

20. H2O transport via diffusion
   H2O [extracellular space] <=> H2O [cytosol]
   Genes: k141_2722_1 or k141_2932_140 or k141_3650_103 or k141_382_59 (can also be spontaneous)

21. HMR 9638
   4-Aminobutanal [cytosol] <=> 4-Aminobutanal [extracellular space]

22. Potassium reversible transport  via proton symport
   H+ [extracellular space] + Potassium [extracellular space] => H+ [cytosol] + Potassium [cytosol]
   Genes: k141_3488_19 or (k141_1173_54 and k141_3488_19)

23. Lactose transport via proton symport
   H+ [extracellular space] + Lactose [extracellular space] => H+ [cytosol] + Lactose [cytosol]

24. L lactate reversible transport via proton symport
   H+ [extracellular space] + L-Lactate [extracellular space] => H+ [cytosol] + L-Lactate [cytosol]
   Genes: k141_308_31

25. D mannose transport in via proton symport
   H+ [extracellular space] + D-Mannose [extracellular space] => H+ [cytosol] + D-Mannose [cytosol]
   Genes: k141_382_137 or k141_382_163

26. Sodium transport (uniport)
   Sodium [extracellular space] => Sodium [cytosol]
   Genes: k141_382_48 or k141_382_59

27. Sodium proton antiporter  HNA is 11
   H+ [extracellular space] + Sodium [cytosol] => H+ [cytosol] + Sodium [extracellular space]
   Genes: k141_1442_57 or k141_369_45 or k141_3718_1

28. Ammonia reversible transport
   Ammonium [extracellular space] <=> Ammonium [cytosol]
   Genes: k141_1173_61

29. NO transport (diffusion)
   Nitric oxide [extracellular space] <=> Nitric oxide [cytosol]

30. Octadecenoate  n C181  transport in via uniport
   Octadecenoate (n-C18:1) [extracellular space] <=> Octadecenoate (n-C18:1) [cytosol]

31. Phenylacetaldehyde transport  extracellular
   Phenylacetaldehyde [cytosol] <=> Phenylacetaldehyde [extracellular space]

32. Heme transport
   Protoheme [extracellular space] <=> Protoheme [cytosol]

33. Phosphate reversible transport via symport
   H+ [extracellular space] + Phosphate [extracellular space] => H+ [cytosol] + Phosphate [cytosol]
   Genes: k141_3126_1 or k141_3488_49

34. L proline reversible transport via proton symport
   H+ [extracellular space] + L-Proline [extracellular space] => H+ [cytosol] + L-Proline [cytosol]
   Genes: k141_1076_61

35. Na+/Proline-L symporter
   Sodium [extracellular space] + L-Proline [extracellular space] => Sodium [cytosol] + L-Proline [cytosol]
   Genes: k141_382_48

36. Pyridoxine transport via diffusion
   Pyridoxine [extracellular space] <=> Pyridoxine [cytosol]

37. Spermidine transport in via proton antiport
   H+ [extracellular space] + Spermidine [cytosol] => H+ [cytosol] + Spermidine [extracellular space]

38. Succinate transport via proton symport
   H+ [extracellular space] + Succinate [extracellular space] => H+ [cytosol] + Succinate [cytosol]
   Genes: k141_3309_84

39. Thymine reversible transport via facilated diffusion
   Thymine [extracellular space] <=> Thymine [cytosol]
   Genes: k141_3650_301

40. Uracil transport via facilated diffusion
   Uracil [extracellular space] <=> Uracil [cytosol]
   Genes: k141_1485_4 or k141_3650_301

41. Urea transport via facilitate diffusion
   Urea [extracellular space] <=> Urea [cytosol]
   Genes: k141_2135_78 or k141_2722_1 or k141_382_48 or k141_382_59

42. D xylose reversible transport
   D-Xylose [extracellular space] <=> D-Xylose [cytosol]
   Genes: k141_2670_28

Genes: k141_306_48, k141_1021_2, k141_3206_25, k141_1007_48, k141_3574_157, k141_308_31, k141_2647_13, k141_306_43, k141_3462_69, k141_3574_147, k141_3574_6, k141_382_59, k141_2722_1, k141_2932_140, k141_3650_301, k141_3650_103, k141_3488_19, k141_1173_54, k141_382_137, k141_382_163, k141_382_48, k141_1442_57, k141_369_45, k141_3718_1, k141_1173_61, k141_3126_1, k141_3488_49, k141_1076_61, k141_3309_84, k141_1485_4, k141_2135_78, k141_2670_28

Subsystem: Transport, extracellular